Saccharomyces cerevisiae S288c (NBISweden/workshop_omics_integration): Purine and Pyrimidine Biosynthesis
Organism: Saccharomyces cerevisiae S288C
52 reactions and 49 genes.

1. Adenylate cyclase, EC 4.6.1.1
   ATP → CAMP + Diphosphate  (cytosol)
   Genes: CYR1 [YJL005W]

2. 3',5'-cyclic-nucleotide phosphodiesterase, EC 3.1.4.17, 3.1.4.53
   CAMP + H2O → AMP + H+  (cytosol)
   Genes: PDE2 [YOR360C] or PDE1 [YGL248W]

3. Adenosine monophosphate deaminase, EC 3.5.4.17, 3.5.4.6
   AMP + H2O + H+ → IMP + Ammonium  (cytosol)
   Genes: AMD1 [YML035C]

4. Adenylosuccinate synthase, EC 6.3.4.4
   L-Aspartate + GTP + IMP → N6-(1,2-Dicarboxyethyl)-AMP + GDP + 2 H+ + Phosphate  (cytosol)
   Genes: ADE12 [YNL220W]

5. Adenylsuccinate lyase, EC 4.3.2.2
   N6-(1,2-Dicarboxyethyl)-AMP ⇌ AMP + Fumarate  (cytosol)
   Genes: ADE13 [YLR359W]

6. Adenylosuccinate lyase, EC 4.3.2.2
   (S)-2-[5-Amino-1-(5-phospho-D-ribosyl)imidazole-4-carboxamido]succinate ⇌ 5-Amino-1-(5-Phospho-D-ribosyl)imidazole-4-carboxamide + Fumarate  (cytosol)
   Genes: ADE13 [YLR359W]

7. Phosphoribosylaminoimidazolecarboxamide formyltransferase, EC 2.1.2.3
   10-Formyltetrahydrofolate + 5-Amino-1-(5-Phospho-D-ribosyl)imidazole-4-carboxamide ⇌ 5-Formamido-1-(5-phospho-D-ribosyl)imidazole-4-carboxamide + 5,6,7,8-Tetrahydrofolate  (cytosol)
   Genes: ADE16 [YLR028C] or ADE17 [YMR120C]

8. IMP cyclohydrolase, EC 2.1.2.3, 3.5.4.10
   H2O + IMP ⇌ 5-Formamido-1-(5-phospho-D-ribosyl)imidazole-4-carboxamide  (cytosol)
   Genes: ADE16 [YLR028C] or ADE17 [YMR120C]

9. Fumarate dependent DHORD, EC 1.3.98.1
   (S)-Dihydroorotate + Fumarate → Orotate + Succinate  (cytosol)
   Genes: URA1 [YKL216W]

10. Orotate phosphoribosyltransferase, EC 2.4.2.10
   Orotidine 5'-phosphate + Diphosphate ⇌ Orotate + 5-Phospho-alpha-D-ribose 1-diphosphate  (cytosol)
   Genes: URA5 [YML106W] or URA10 [YMR271C]

11. Glutamine phosphoribosyldiphosphate amidotransferase, EC 2.4.2.14
   L-Glutamine + H2O + 5-Phospho-alpha-D-ribose 1-diphosphate → L-Glutamate + Diphosphate + 5-Phospho-beta-D-ribosylamine  (cytosol)
   Genes: ADE4 [YMR300C]

12. Phosphoribosylglycinamide synthase, EC 6.3.4.13
   ATP + Glycine + 5-Phospho-beta-D-ribosylamine ⇌ ADP + N1-(5-Phospho-D-ribosyl)glycinamide + H+ + Phosphate  (cytosol)
   Genes: ADE57 [YGL234W]

13. Phosphoribosylglycinamide formyltransferase, EC 2.1.2.2
   10-Formyltetrahydrofolate + N1-(5-Phospho-D-ribosyl)glycinamide → N2-Formyl-N1-(5-phospho-D-ribosyl)glycinamide + H+ + 5,6,7,8-Tetrahydrofolate  (cytosol)
   Genes: ADE8 [YDR408C]

14. Phosphoribosylformylglycinamidine synthase, EC 6.3.5.3
   ATP + N2-Formyl-N1-(5-phospho-D-ribosyl)glycinamide + L-Glutamine + H2O → ADP + 2-(Formamido)-N1-(5-phospho-D-ribosyl)acetamidine + L-Glutamate + H+ + Phosphate  (cytosol)
   Genes: ADE6 [YGR061C]

15. Phosphoribosylaminoimidazole synthase, EC 6.3.3.1
   ATP + 2-(Formamido)-N1-(5-phospho-D-ribosyl)acetamidine → ADP + 5-amino-1-(5-phospho-D-ribosyl)imidazole + 2 H+ + Phosphate  (cytosol)
   Genes: ADE57 [YGL234W]

16. Phosphoribosylaminoimidazole carboxylase, EC 4.1.1.21
   5-amino-1-(5-phospho-D-ribosyl)imidazole + CO2 ⇌ 5-amino-1-(5-phospho-D-ribosyl)imidazole-4-carboxylate + H+  (cytosol)
   Genes: ADE2 [YOR128C]

17. Phosphoribosylaminoimidazolesuccinocarboxamide synthase, EC 6.3.2.6
   5-amino-1-(5-phospho-D-ribosyl)imidazole-4-carboxylate + L-Aspartate + ATP ⇌ (S)-2-[5-Amino-1-(5-phospho-D-ribosyl)imidazole-4-carboxamido]succinate + ADP + H+ + Phosphate  (cytosol)
   Genes: ADE1 [YAR015W]

18. Uracil phosphoribosyltransferase, EC 2.4.2.9
   5-Phospho-alpha-D-ribose 1-diphosphate + Uracil → Diphosphate + UMP  (cytosol)
   Genes: FUR1 [YHR128W]

19. IMP dehydrogenase, EC 1.1.1.205
   H2O + IMP + NAD+ → H+ + NADH + Xanthosine 5'-phosphate  (cytosol)
   Genes: IMD4 [YML056C] or IMD3 [YLR432W] or IMD2 [YHR216W] or YAR075W or YAR073W

20. GMP synthase, EC 6.3.5.2
   ATP + L-Glutamine + H2O + Xanthosine 5'-phosphate → AMP + L-Glutamate + GMP + 2 H+ + Diphosphate  (cytosol)
   Genes: GUA1 [YMR217W]

21. Guanylate kinase (GMP:ATP), EC 2.7.4.8
   ATP + GMP ⇌ ADP + GDP  (cytosol)
   Genes: GUK1 [YDR454C]

22. Guanylate kinase  GMPdATP, EC 2.7.4.8
   DATP + GMP ⇌ DADP + GDP  (cytosol)
   Genes: GUK1 [YDR454C]

23. Aspartate carbamoyltransferase, EC 2.1.3.2
   L-Aspartate + Carbamoyl phosphate → N-Carbamoyl-L-aspartate + H+ + Phosphate  (cytosol)
   Genes: URA2 [YJL130C]

24. Dihydroorotase, EC 3.5.2.3
   (S)-Dihydroorotate + H2O ⇌ N-Carbamoyl-L-aspartate + H+  (cytosol)
   Genes: URA4 [YLR420W] or URA2 [YJL130C]

25. ATP adenylyltransferase, EC 2.7.7.53
   ADP + ATP + H+ → P1,P4-Bis(5'-adenosyl) tetraphosphate + Phosphate  (cytosol)
   Genes: APA2 [YDR530C]

26. Ap4A hydrolase, EC 3.6.1.41
   P1,P4-Bis(5'-adenosyl) tetraphosphate + H2O ⇌ 2 ADP + 2 H+  (cytosol)
   Genes: HNT2 [YDR305C]

27. ATP adenylyltransferase
   ADP + GTP + H+ → P1 5 adenosyl P4 5 guanosyl tetraphosphate + Phosphate  (cytosol)
   Genes: APA1 [YCL050C]

28. ATP adenylyltransferase, EC 2.7.7.53
   GDP + GTP + H+ → P1,P4-Bis(5'-guanosyl) tetraphosphate + Phosphate  (cytosol)
   Genes: APA1 [YCL050C]

29. Cytosine deaminase, EC 3.5.4.1
   Cytosine + H2O + H+ → Ammonium + Uracil  (cytosol)
   Genes: FCY1 [YPR062W]

30. Deoxyuridine phosphorylase, EC 2.4.2.1, 2.4.2.2, 2.4.2.3
   Deoxyuridine + Phosphate ⇌ 2-Deoxy-D-ribose 1-phosphate + Uracil  (cytosol)
   Genes: PNP1 [YLR209C]

31. Thymidine phosphorylase, EC 2.4.2.2, 2.4.2.4
   Phosphate + Thymidine ⇌ 2-Deoxy-D-ribose 1-phosphate + Thymine  (cytosol)
   Genes: PNP1 [YLR209C]

32. YUMP synthetase
   Alpha-D-Ribose 5-phosphate + Uracil ⇌ H2O + Pseudouridine 5 phosphate  (cytosol)
   Genes: PUS2 [YGL063W] or DEG1 [YFL001W] or PUS1 [YPL212C] or PUS4 [YNL292W]

33. CTP synthase  NH3, EC 6.3.4.2
   ATP + Ammonium + UTP → ADP + CTP + 2 H+ + Phosphate  (cytosol)
   Genes: URA7 [YBL039C] or URA8 [YJR103W]

34. CTP synthase (glutamine), EC 6.3.4.2
   ATP + L-Glutamine + H2O + UTP → ADP + CTP + L-Glutamate + 2 H+ + Phosphate  (cytosol)
   Genes: URA7 [YBL039C] or URA8 [YJR103W]

35. Cytidine deaminase, EC 3.5.4.5
   Cytidine + H2O + H+ → Ammonium + Uridine  (cytosol)
   Genes: CDD1 [YLR245C]

36. Uridine kinase  ATPUridine, EC 2.7.1.213, 2.7.1.48
   ATP + Uridine → ADP + H+ + UMP  (cytosol)
   Genes: URK1 [YNR012W]

37. Uridine kinase (GTP:Uridine), EC 2.7.1.48
   GTP + Uridine → GDP + H+ + UMP  (cytosol)
   Genes: URK1 [YNR012W]

38. DCMP deaminase, EC 3.5.4.12
   DCMP + H2O + H+ ⇌ DUMP + Ammonium  (cytosol)
   Genes: DCD1 [YHR144C]

39. Thymidylate synthase, EC 2.1.1.45
   DUMP + 5,10-Methylenetetrahydrofolate → 7,8-Dihydrofolate + DTMP  (cytosol)
   Genes: CDC21 [YOR074C]

40. Deoxyguanylate kinase (dGMP:ATP), EC 2.7.4.12, 2.7.4.13, 2.7.4.8
   ATP + DGMP ⇌ ADP + DGDP  (cytosol)
   Genes: GUK1 [YDR454C]

41. Dihydoorotic acid  ubiquinone 6   irreversible, EC 1.3.3.1
   (S)-Dihydroorotate [cytosol] + Ubiquinone 6 [mitochondria] → Orotate [cytosol] + Ubiquinol 6 [mitochondria]
   Genes: URA1 [YKL216W]

42. Dihydoorotic acid dehydrogenase  irreversible, EC 1.3.99.11
   (S)-Dihydroorotate + O2 → Hydrogen peroxide + Orotate  (cytosol)
   Genes: URA1 [YKL216W]

43. Deoxyuridine kinase (ATP:Deoxyuridine), EC 2.7.1.145, 2.7.1.21
   ATP + Deoxyuridine → ADP + DUMP + H+  (cytosol)

44. DUTP diphosphatase, EC 3.6.1.-, 3.6.1.23, 3.6.1.9
   DUTP + H2O → DUMP + H+ + Diphosphate  (cytosol)
   Genes: DUT1 [YBR252W]

45. Orotidine-5'-phosphate decarboxylase, EC 4.1.1.23
   H+ + Orotidine 5'-phosphate → CO2 + UMP  (cytosol)
   Genes: URA3 [YEL021W]

46. 3  5  cyclic nucleotide phosphodiesterase, EC 3.1.4.17
   3 5 Cyclic dAMP + H2O → DAMP + H+  (cytosol)
   Genes: PDE2 [YOR360C]

47. 3  5  cyclic nucleotide phosphodiesterase
   3 5 Cyclic IMP + H2O → H+ + IMP  (cytosol)
   Genes: PDE2 [YOR360C]

48. 3',5'-cyclic-nucleotide phosphodiesterase, EC 3.1.4.17, 3.1.4.35
   3',5'-Cyclic GMP + H2O → GMP + H+  (cytosol)
   Genes: PDE2 [YOR360C]

49. 3  5  cyclic nucleotide phosphodiesterase
   3 5 Cyclic CMP + H2O → CMP + H+  (cytosol)
   Genes: PDE2 [YOR360C]

50. Thymidine kinase (ATP:thymidine), EC 2.7.1.145, 2.7.1.21
   ATP + Thymidine → ADP + DTMP + H+  (cytosol)

51. Thioredoxin reductase (NADPH), EC 1.6.4.5, 1.8.1.9
   H+ + NADPH + Oxidized thioredoxin → NADP+ + Reduced thioredoxin  (cytosol)
   Genes: TRX1 [YLR043C] or (TRR1 [YDR353W] and TRR1 [YDR353W]) or (TRR1 [YDR353W] and TRX2 [YGR209C])

52. Thioredoxin reductase  NADPH, EC 1.6.4.5, 1.8.1.9
   H+ + NADPH + Oxidized thioredoxin → NADP+ + Reduced thioredoxin  (mitochondria)
   Genes: TRR2 [YHR106W] and TRX3 [YCR083W]

Genes: CYR1, ADE13, ADE12, ADE16, ADE17, ADE2, AMD1, HNT2, URA2, APA2, APA1, FCY1, URA7, URA8, CDD1, DCD1, GUK1, URA1, URA4, PNP1, DUT1, ADE8, ADE4, GUA1, IMD4, IMD3, IMD2, YAR075W, YAR073W, URA3, URA5, URA10, PDE2, PDE1, ADE57, ADE1, ADE6, CDC21, TRX1, TRR1, TRX2, TRR2, TRX3, FUR1, URK1, PUS2, DEG1, PUS1, PUS4